A KEGG organism pathway
Organism: Shewanella benthica (Prokaryotes > Bacteria > other Gammaproteobacteria > Shewanella) (part 1 of 3)
The steps and any description are KEGG's general ones. This genome's genes are matched to them by orthology.

Reaction sequence 1
1) L-Glutamate <=> L-Glutamyl-tRNA(Glu). tRNA(Glu) + L-Glutamate + ATP <=> L-Glutamyl-tRNA(Glu) + Diphosphate + AMP (R05578, EC 6.1.1.17). Catalysed by glutamyl-tRNA synthetase: gltX (SHEWBE_3451).
2) L-Glutamyl-tRNA(Glu) <=> (S)-4-Amino-5-oxopentanoate. L-Glutamyl-tRNA(Glu) + NADPH + H+ <=> (S)-4-Amino-5-oxopentanoate + tRNA(Glu) + NADP+ (R04109, EC 1.2.1.70). Catalysed by glutamyl-tRNA reductase: hemA (SHEWBE_4008).
3) (S)-4-Amino-5-oxopentanoate <=> 5-Aminolevulinate. 5-Aminolevulinate <=> (S)-4-Amino-5-oxopentanoate (R02272, EC 5.4.3.8). Catalysed by glutamate-1-semialdehyde 2,1-aminomutase: hemL (SHEWBE_1583).
4) 5-Aminolevulinate <=> Porphobilinogen. 2 5-Aminolevulinate <=> Porphobilinogen + 2 H2O (R00036, EC 4.2.1.24). Catalysed by porphobilinogen synthase: hemB (SHEWBE_4491).
5) Porphobilinogen <=> Hydroxymethylbilane. 4 Porphobilinogen + H2O <=> Hydroxymethylbilane + 4 Ammonia (R00084, EC 2.5.1.61). Catalysed by hydroxymethylbilane synthase: hemC (SHEWBE_4519).
6) Hydroxymethylbilane <=> Uroporphyrinogen III. Hydroxymethylbilane <=> Uroporphyrinogen III + H2O (R03165, EC 4.2.1.75). Catalysed by uroporphyrinogen-III synthase: SHEWBE_4520.
7) Uroporphyrinogen III <=> Coproporphyrinogen III. Uroporphyrinogen III <=> Coproporphyrinogen III + 4 CO2 (R03197, EC 4.1.1.37). Catalysed by uroporphyrinogen decarboxylase: hemE (SHEWBE_0057).
8) Coproporphyrinogen III <=> Protoporphyrinogen IX. Coproporphyrinogen III + Oxygen <=> Protoporphyrinogen IX + 2 CO2 + 2 H2O (R03220, EC 1.3.3.3). Catalysed by coproporphyrinogen III oxidase: hemF (SHEWBE_0631). Alternatively: Coproporphyrinogen III + 2 S-Adenosyl-L-methionine <=> Protoporphyrinogen IX + 2 CO2 + 2 L-Methionine + 2 5'-Deoxyadenosine (R06895, EC 1.3.98.3). Catalysed by oxygen-independent coproporphyrinogen III oxidase: SHEWBE_0104, hemN (SHEWBE_0667).
9) Protoporphyrinogen IX <=> Protoporphyrin. Protoporphyrinogen IX + 3 Quinone <=> Protoporphyrin + 3 Hydroquinone (R09489, EC 1.3.5.3). Catalysed by menaquinone-dependent protoporphyrinogen oxidase: hemG (SHEWBE_0601), SHEWBE_0603, SHEWBE_4279.
10) Protoporphyrin <=> Heme. Protoporphyrin + Fe2+ <=> Heme + 2 H+ (R00310, EC 4.98.1.1). Catalysed by protoporphyrin/coproporphyrin ferrochelatase: hemH (SHEWBE_3222).

Reaction sequence 2
1) Pyruvate <=> (S)-2-Acetolactate. (S)-2-Acetolactate + CO2 <=> 2 Pyruvate (R00226, EC 2.2.1.6). Catalysed by acetolactate synthase I/II/III large subunit: ilvG (SHEWBE_0020), ilvI (SHEWBE_3060); acetolactate synthase I/III small subunit: ilvH (SHEWBE_3061); acetolactate synthase II small subunit: SHEWBE_0019.
2) (S)-2-Acetolactate <=> 3-Hydroxy-3-methyl-2-oxobutanoic acid (R05071, EC 1.1.1.86). Catalysed by ketol-acid reductoisomerase: ilvC (SHEWBE_0022).
3) 3-Hydroxy-3-methyl-2-oxobutanoic acid <=> (R)-2,3-Dihydroxy-3-methylbutanoate. (R)-2,3-Dihydroxy-3-methylbutanoate + NADP+ <=> 3-Hydroxy-3-methyl-2-oxobutanoic acid + NADPH + H+ (R04440, EC 1.1.1.86). Catalysed by ketol-acid reductoisomerase: ilvC.
  Alternative to steps 2-3: (S)-2-Acetolactate => (R)-2,3-Dihydroxy-3-methylbutanoate. (R)-2,3-Dihydroxy-3-methylbutanoate + NADP+ <=> (S)-2-Acetolactate + NADPH + H+ (R04439, EC 1.1.1.86). Catalysed by ketol-acid reductoisomerase: ilvC.
4) (R)-2,3-Dihydroxy-3-methylbutanoate <=> 3-Methyl-2-oxobutanoic acid. (R)-2,3-Dihydroxy-3-methylbutanoate <=> 3-Methyl-2-oxobutanoic acid + H2O (R04441, EC 4.2.1.9). Catalysed by dihydroxy-acid dehydratase: ilvD (SHEWBE_0017).
5) 3-Methyl-2-oxobutanoic acid <=> L-Valine. L-Valine + 2-Oxoglutarate <=> 3-Methyl-2-oxobutanoic acid + L-Glutamate (R01214, EC 2.6.1.42). Catalysed by branched-chain amino acid aminotransferase: ilvE (SHEWBE_0018), ilvE (SHEWBE_0123).
6) New starting compound: 2-Oxobutanoate <=> (S)-2-Aceto-2-hydroxybutanoate. Pyruvate + 2-Oxobutanoate <=> (S)-2-Aceto-2-hydroxybutanoate + CO2 (R08648, EC 2.2.1.6). Catalysed by acetolactate synthase I/II/III large subunit: ilvG, ilvI; acetolactate synthase I/III small subunit: ilvH; acetolactate synthase II small subunit: SHEWBE_0019.
7) (S)-2-Aceto-2-hydroxybutanoate <=> (R)-3-Hydroxy-3-methyl-2-oxopentanoate (R05069, EC 1.1.1.86). Catalysed by ketol-acid reductoisomerase: ilvC.
8) (R)-3-Hydroxy-3-methyl-2-oxopentanoate <=> (R)-2,3-Dihydroxy-3-methylpentanoate. (R)-2,3-Dihydroxy-3-methylpentanoate + NADP+ <=> (R)-3-Hydroxy-3-methyl-2-oxopentanoate + NADPH + H+ (R05068, EC 1.1.1.86). Catalysed by ketol-acid reductoisomerase: ilvC.
9) (R)-2,3-Dihydroxy-3-methylpentanoate <=> (S)-3-Methyl-2-oxopentanoic acid. (R)-2,3-Dihydroxy-3-methylpentanoate <=> (S)-3-Methyl-2-oxopentanoic acid + H2O (R05070, EC 4.2.1.9). Catalysed by dihydroxy-acid dehydratase: ilvD.
10) (S)-3-Methyl-2-oxopentanoic acid <=> L-Isoleucine. L-Isoleucine + 2-Oxoglutarate <=> (S)-3-Methyl-2-oxopentanoic acid + L-Glutamate (R02199, EC 2.6.1.42). Catalysed by branched-chain amino acid aminotransferase: ilvE.

Reaction sequence 3
1) 5-Phospho-alpha-D-ribose 1-diphosphate <=> 1-(5-Phospho-D-ribosyl)-ATP. 1-(5-Phospho-D-ribosyl)-ATP + Diphosphate <=> ATP + 5-Phospho-alpha-D-ribose 1-diphosphate (R01071, EC 2.4.2.17). Catalysed by ATP phosphoribosyltransferase: hisG (SHEWBE_2454).
2) 1-(5-Phospho-D-ribosyl)-ATP <=> Phosphoribosyl-AMP. 1-(5-Phospho-D-ribosyl)-ATP + H2O <=> Phosphoribosyl-AMP + Diphosphate (R04035, EC 3.6.1.31). Catalysed by phosphoribosyl-AMP cyclohydrolase / phosphoribosyl-ATP pyrophosphohydrolase: hisI (SHEWBE_2447).
3) Phosphoribosyl-AMP <=> 5-(5-Phospho-D-ribosylaminoformimino)-1-(5-phosphoribosyl)-imidazole-4-carboxamide. Phosphoribosyl-AMP + H2O <=> 5-(5-Phospho-D-ribosylaminoformimino)-1-(5-phosphoribosyl)-imidazole-4-carboxamide (R04037, EC 3.5.4.19). Catalysed by phosphoribosyl-AMP cyclohydrolase / phosphoribosyl-ATP pyrophosphohydrolase: hisI.
4) 5-(5-Phospho-D-ribosylaminoformimino)-1-(5-phosphoribosyl)-imidazole-4-carboxamide <=> N-(5'-Phospho-D-1'-ribulosylformimino)-5-amino-1-(5''-phospho-D-ribosyl)-4-imidazolecarboxamide (R04640, EC 5.3.1.16). Catalysed by phosphoribosylformimino-5-aminoimidazole carboxamide ribotide isomerase: hisA (SHEWBE_2449).
5) N-(5'-Phospho-D-1'-ribulosylformimino)-5-amino-1-(5''-phospho-D-ribosyl)-4-imidazolecarboxamide <=> D-erythro-1-(Imidazol-4-yl)glycerol 3-phosphate. N-(5'-Phospho-D-1'-ribulosylformimino)-5-amino-1-(5''-phospho-D-ribosyl)-4-imidazolecarboxamide + L-Glutamine <=> D-erythro-1-(Imidazol-4-yl)glycerol 3-phosphate + 1-(5'-Phosphoribosyl)-5-amino-4-imidazolecarboxamide + L-Glutamate (R04558, EC 4.3.2.10). Catalysed by imidazole glycerol-phosphate synthase subunit HisF: hisF (SHEWBE_2448); imidazole glycerol-phosphate synthase subunit HisH: hisH (SHEWBE_2450).
6) D-erythro-1-(Imidazol-4-yl)glycerol 3-phosphate <=> 3-(Imidazol-4-yl)-2-oxopropyl phosphate. D-erythro-1-(Imidazol-4-yl)glycerol 3-phosphate <=> 3-(Imidazol-4-yl)-2-oxopropyl phosphate + H2O (R03457, EC 4.2.1.19). Catalysed by imidazoleglycerol-phosphate dehydratase / histidinol-phosphatase: hisB (SHEWBE_2451).
7) 3-(Imidazol-4-yl)-2-oxopropyl phosphate <=> L-Histidinol phosphate. L-Histidinol phosphate + 2-Oxoglutarate <=> 3-(Imidazol-4-yl)-2-oxopropyl phosphate + L-Glutamate (R03243, EC 2.6.1.9). Catalysed by histidinol-phosphate aminotransferase: hisC (SHEWBE_2452).
8) L-Histidinol phosphate <=> L-Histidinol. L-Histidinol phosphate + H2O <=> L-Histidinol + Orthophosphate (R03013, EC 3.1.3.15). Catalysed by imidazoleglycerol-phosphate dehydratase / histidinol-phosphatase: hisB.
9) L-Histidinol <=> L-Histidinal. L-Histidinol + NAD+ <=> L-Histidinal + NADH + H+ (R03012, EC 1.1.1.23). Catalysed by histidinol dehydrogenase: hisD (SHEWBE_2453).
10) L-Histidinal <=> L-Histidine. L-Histidinal + H2O + NAD+ <=> L-Histidine + NADH + H+ (R01163, EC 1.1.1.23). Catalysed by histidinol dehydrogenase: hisD.

Reaction sequence 4
1) GTP <=> 2,5-Diamino-6-(5-phospho-D-ribosylamino)pyrimidin-4(3H)-one. GTP + 4 H2O <=> Formate + 2,5-Diamino-6-(5-phospho-D-ribosylamino)pyrimidin-4(3H)-one + 2 Orthophosphate (R00425, EC 3.5.4.25). Catalysed by GTP cyclohydrolase II: ribA (SHEWBE_2190); 3,4-dihydroxy 2-butanone 4-phosphate synthase / GTP cyclohydrolase II: ribB (SHEWBE_3853).
2) 2,5-Diamino-6-(5-phospho-D-ribosylamino)pyrimidin-4(3H)-one <=> 5-Amino-6-(5'-phosphoribosylamino)uracil. 2,5-Diamino-6-(5-phospho-D-ribosylamino)pyrimidin-4(3H)-one + H2O <=> 5-Amino-6-(5'-phosphoribosylamino)uracil + Ammonia (R03459, EC 3.5.4.26). Catalysed by diaminohydroxyphosphoribosylaminopyrimidine deaminase / 5-amino-6-(5-phosphoribosylamino)uracil reductase: ribD (SHEWBE_3855).
3) 5-Amino-6-(5'-phosphoribosylamino)uracil <=> 5-Amino-6-(5'-phospho-D-ribitylamino)uracil. 5-Amino-6-(5'-phospho-D-ribitylamino)uracil + NADP+ <=> 5-Amino-6-(5'-phosphoribosylamino)uracil + NADPH + H+ (R03458, EC 1.1.1.193). Catalysed by diaminohydroxyphosphoribosylaminopyrimidine deaminase / 5-amino-6-(5-phosphoribosylamino)uracil reductase: ribD.
4) 5-Amino-6-(5'-phospho-D-ribitylamino)uracil <=> 5-Amino-6-(1-D-ribitylamino)uracil. 5-Amino-6-(5'-phospho-D-ribitylamino)uracil + H2O <=> 5-Amino-6-(1-D-ribitylamino)uracil + Orthophosphate (R07280, EC 3.1.3.104). Catalysed by FMN hydrolase / 5-amino-6-(5-phospho-D-ribitylamino)uracil phosphatase: SHEWBE_4512.
5) New starting compound: D-Ribulose 5-phosphate <=> L-3,4-Dihydroxybutan-2-one 4-phosphate. D-Ribulose 5-phosphate <=> L-3,4-Dihydroxybutan-2-one 4-phosphate + Formate (R07281, EC 4.1.99.12). Catalysed by 3,4-dihydroxy 2-butanone 4-phosphate synthase: ribB (SHEWBE_0397); 3,4-dihydroxy 2-butanone 4-phosphate synthase / GTP cyclohydrolase II: ribB.
6) 5-Amino-6-(1-D-ribitylamino)uracil + L-3,4-Dihydroxybutan-2-one 4-phosphate <=> 6,7-Dimethyl-8-(D-ribityl)lumazine. 5-Amino-6-(1-D-ribitylamino)uracil + L-3,4-Dihydroxybutan-2-one 4-phosphate <=> 6,7-Dimethyl-8-(D-ribityl)lumazine + 2 H2O + Orthophosphate (R04457, EC 2.5.1.78). Catalysed by 6,7-dimethyl-8-ribityllumazine synthase: ribH (SHEWBE_3852).
7) 6,7-Dimethyl-8-(D-ribityl)lumazine <=> Riboflavin. 2 6,7-Dimethyl-8-(D-ribityl)lumazine <=> Riboflavin + 5-Amino-6-(1-D-ribitylamino)uracil (R00066, EC 2.5.1.9). Catalysed by riboflavin synthase: ribC (SHEWBE_2626), ribE (SHEWBE_3854).
8) Riboflavin <=> FMN. ATP + Riboflavin <=> ADP + FMN (R00549, EC 2.7.1.26). Catalysed by riboflavin kinase / FMN adenylyltransferase: ribF (SHEWBE_1695).
9) FMN <=> FAD. ATP + FMN <=> Diphosphate + FAD (R00161, EC 2.7.7.2). Catalysed by riboflavin kinase / FMN adenylyltransferase: ribF.

Reaction sequence 5
1) Chorismate <=> Isochorismate (R01717, EC 5.4.4.2). Catalysed by menaquinone-specific isochorismate synthase: menF (SHEWBE_0710).
2) Isochorismate <=> 2-Succinyl-5-enolpyruvyl-6-hydroxy-3-cyclohexene-1-carboxylate. Isochorismate + 2-Oxoglutarate <=> 2-Succinyl-5-enolpyruvyl-6-hydroxy-3-cyclohexene-1-carboxylate + CO2 (R08165, EC 2.2.1.9). Catalysed by 2-succinyl-5-enolpyruvyl-6-hydroxy-3-cyclohexene-1-carboxylate synthase: menD (SHEWBE_0799).
3) 2-Succinyl-5-enolpyruvyl-6-hydroxy-3-cyclohexene-1-carboxylate <=> (1R,6R)-6-Hydroxy-2-succinylcyclohexa-2,4-diene-1-carboxylate. 2-Succinyl-5-enolpyruvyl-6-hydroxy-3-cyclohexene-1-carboxylate <=> (1R,6R)-6-Hydroxy-2-succinylcyclohexa-2,4-diene-1-carboxylate + Pyruvate (R08166, EC 4.2.99.20). Catalysed by 2-succinyl-6-hydroxy-2,4-cyclohexadiene-1-carboxylate synthase: menH (SHEWBE_0798).
4) (1R,6R)-6-Hydroxy-2-succinylcyclohexa-2,4-diene-1-carboxylate <=> 2-Succinylbenzoate. 2-Succinylbenzoate + H2O <=> (1R,6R)-6-Hydroxy-2-succinylcyclohexa-2,4-diene-1-carboxylate (R04031, EC 4.2.1.113). Catalysed by o-succinylbenzoate synthase: SHEWBE_0797.
5) 2-Succinylbenzoate <=> 2-Succinylbenzoyl-CoA. ATP + 2-Succinylbenzoate + CoA <=> AMP + Diphosphate + 2-Succinylbenzoyl-CoA (R04030, EC 6.2.1.26). Catalysed by o-succinylbenzoate---CoA ligase: SHEWBE_0796.
6) 2-Succinylbenzoyl-CoA <=> 1,4-Dihydroxy-2-naphthoyl-CoA. 2-Succinylbenzoyl-CoA <=> 1,4-Dihydroxy-2-naphthoyl-CoA + H2O (R07263, EC 4.1.3.36). Catalysed by naphthoate synthase: menB (SHEWBE_0517).
7) 1,4-Dihydroxy-2-naphthoyl-CoA <=> 1,4-Dihydroxy-2-naphthoate. 1,4-Dihydroxy-2-naphthoyl-CoA + H2O <=> 1,4-Dihydroxy-2-naphthoate + CoA (R07262, EC 3.1.2.28). Catalysed by 1,4-dihydroxy-2-naphthoyl-CoA hydrolase: SHEWBE_4330.
8) 1,4-Dihydroxy-2-naphthoate + all-trans-Polyprenyl diphosphate <=> Demethylmenaquinol. all-trans-Polyprenyl diphosphate + 1,4-Dihydroxy-2-naphthoate <=> Demethylmenaquinol + Diphosphate + CO2 (R10757, EC 2.5.1.74). Catalysed by 1,4-dihydroxy-2-naphthoate polyprenyltransferase: menA (SHEWBE_1991).
9) Demethylmenaquinol <=> Menaquinol. Demethylmenaquinol + S-Adenosyl-L-methionine <=> Menaquinol + S-Adenosyl-L-homocysteine (R09736, EC 2.1.1.163). Catalysed by demethylmenaquinone methyltransferase / 2-methoxy-6-polyprenyl-1,4-benzoquinol methylase: ubiE (SHEWBE_4482).

Reaction sequence 6
1) Chorismate <=> 4-Hydroxybenzoate. 4-Hydroxybenzoate + Pyruvate <=> Chorismate (R01302, EC 4.1.3.40). Catalysed by chorismate lyase: ubiC (SHEWBE_0448).
2) 4-Hydroxybenzoate + all-trans-Polyprenyl diphosphate <=> 4-Hydroxy-3-polyprenylbenzoate. all-trans-Polyprenyl diphosphate + 4-Hydroxybenzoate <=> 4-Hydroxy-3-polyprenylbenzoate + Diphosphate (R05000, EC 2.5.1.39). Catalysed by 4-hydroxybenzoate polyprenyltransferase: ubiA (SHEWBE_0028).
3) 4-Hydroxy-3-polyprenylbenzoate <=> 2-Polyprenylphenol. 2-Polyprenylphenol + CO2 <=> 4-Hydroxy-3-polyprenylbenzoate (R04985, EC 4.1.1.98). Catalysed by 4-hydroxy-3-polyprenylbenzoate decarboxylase: ubiD (SHEWBE_0071); flavin prenyltransferase: ubiX (SHEWBE_1240).
4) 2-Polyprenylphenol <=> 2-Polyprenyl-6-hydroxyphenol. 2-Polyprenylphenol + NADPH + H+ + Oxygen <=> 2-Polyprenyl-6-hydroxyphenol + NADP+ + H2O (R08768, EC 1.14.13.240). Catalysed by 2-polyprenylphenol 6-hydroxylase: visC (SHEWBE_1358).
5) 2-Polyprenyl-6-hydroxyphenol <=> 2-Polyprenyl-6-methoxyphenol. 2-Polyprenyl-6-hydroxyphenol + S-Adenosyl-L-methionine <=> 2-Polyprenyl-6-methoxyphenol + S-Adenosyl-L-homocysteine (R08769, EC 2.1.1.222). Catalysed by 2-polyprenyl-6-hydroxyphenyl methylase / 3-demethylubiquinone-9 3-methyltransferase: ubiG (SHEWBE_2790).
6) 2-Polyprenyl-6-methoxyphenol <=> 2-Methoxy-6-all-trans-polyprenyl-1,4-benzoquinol. 2-Polyprenyl-6-methoxyphenol + Oxygen <=> 2-Methoxy-6-all-trans-polyprenyl-1,4-benzoquinol + H2O (R12658, EC 1.14.13.-). Catalysed by 2-octaprenyl-6-methoxyphenol hydroxylase: ubiH (SHEWBE_1357).
7) 2-Methoxy-6-all-trans-polyprenyl-1,4-benzoquinol <=> 5-Methoxy-2-methyl-3-(all-trans-polyprenyl)benzene-1,4-diol. S-Adenosyl-L-methionine + 2-Methoxy-6-all-trans-polyprenyl-1,4-benzoquinol <=> S-Adenosyl-L-homocysteine + 5-Methoxy-2-methyl-3-(all-trans-polyprenyl)benzene-1,4-diol (R09737, EC 2.1.1.201). Catalysed by demethylmenaquinone methyltransferase / 2-methoxy-6-polyprenyl-1,4-benzoquinol methylase: ubiE.
8) 5-Methoxy-2-methyl-3-(all-trans-polyprenyl)benzene-1,4-diol <=> 3-Demethylubiquinol. 5-Methoxy-2-methyl-3-(all-trans-polyprenyl)benzene-1,4-diol + Reduced acceptor + Oxygen <=> 3-Demethylubiquinol + Acceptor + H2O (R12067, EC 1.14.99.60). Catalysed by 3-demethoxyubiquinol 3-hydroxylase: ubiF (SHEWBE_4017).
9) 3-Demethylubiquinol <=> Ubiquinol. S-Adenosyl-L-methionine + 3-Demethylubiquinol <=> S-Adenosyl-L-homocysteine + Ubiquinol (R12657, EC 2.1.1.64). Catalysed by 2-polyprenyl-6-hydroxyphenyl methylase / 3-demethylubiquinone-9 3-methyltransferase: ubiG.

Reaction sequence 7
1) Chorismate <=> 4-Hydroxybenzoate. Reaction R01302 (ubiC), as in step 1 of reaction sequence 6.
2) 4-Hydroxybenzoate + all-trans-Polyprenyl diphosphate <=> 4-Hydroxy-3-polyprenylbenzoate. Reaction R05000 (ubiA), as in step 2 of reaction sequence 6.
3) 4-Hydroxy-3-polyprenylbenzoate <=> 2-Polyprenylphenol. Reaction R04985 (ubiD, ubiX), as in step 3 of reaction sequence 6.
4) 2-Polyprenylphenol <=> 2-Polyprenyl-6-hydroxyphenol. 2-Polyprenylphenol + Prephenate + Acceptor <=> 2-Polyprenyl-6-hydroxyphenol + Phenylpyruvate + CO2 + Reduced acceptor (R13439, EC 1.97.1.15). Catalysed by 2-(all-trans-polyprenyl)phenol 6-hydroxylase (prephenate) UbiU: yhbU (SHEWBE_1719); 2-(all-trans-polyprenyl)phenol 6-hydroxylase (prephenate) UbiV: yhbV (SHEWBE_1718).
5) 2-Polyprenyl-6-hydroxyphenol <=> 2-Polyprenyl-6-methoxyphenol. Reaction R08769 (ubiG), as in step 5 of reaction sequence 6.
6) 2-Polyprenyl-6-methoxyphenol <=> 2-Methoxy-6-all-trans-polyprenyl-1,4-benzoquinol. 2-Polyprenyl-6-methoxyphenol + Prephenate + Acceptor <=> 2-Methoxy-6-all-trans-polyprenyl-1,4-benzoquinol + Phenylpyruvate + CO2 + Reduced acceptor (R13440, EC 1.97.1.15). Catalysed by 2-(all-trans-polyprenyl)phenol 6-hydroxylase (prephenate) UbiU: yhbU; 2-(all-trans-polyprenyl)phenol 6-hydroxylase (prephenate) UbiV: yhbV.
7) 2-Methoxy-6-all-trans-polyprenyl-1,4-benzoquinol <=> 5-Methoxy-2-methyl-3-(all-trans-polyprenyl)benzene-1,4-diol. Reaction R09737 (ubiE), as in step 7 of reaction sequence 6.
8) 5-Methoxy-2-methyl-3-(all-trans-polyprenyl)benzene-1,4-diol <=> 3-Demethylubiquinol. 5-Methoxy-2-methyl-3-(all-trans-polyprenyl)benzene-1,4-diol + Prephenate + Acceptor <=> 3-Demethylubiquinol + Phenylpyruvate + CO2 + Reduced acceptor (R13441, EC 1.97.1.15). Catalysed by 2-(all-trans-polyprenyl)phenol 6-hydroxylase (prephenate) UbiU: yhbU; 2-(all-trans-polyprenyl)phenol 6-hydroxylase (prephenate) UbiV: yhbV.
9) 3-Demethylubiquinol <=> Ubiquinol. Reaction R12657 (ubiG), as in step 9 of reaction sequence 6.

Reaction sequence 8
1) Phosphoenolpyruvate + D-Erythrose 4-phosphate <=> 2-Dehydro-3-deoxy-D-arabino-heptonate 7-phosphate. Phosphoenolpyruvate + D-Erythrose 4-phosphate + H2O <=> 2-Dehydro-3-deoxy-D-arabino-heptonate 7-phosphate + Orthophosphate (R01826, EC 2.5.1.54). Catalysed by 3-deoxy-7-phosphoheptulonate synthase: aroF (SHEWBE_1652), aroH (SHEWBE_2356), aroG (SHEWBE_4162).
2) 2-Dehydro-3-deoxy-D-arabino-heptonate 7-phosphate <=> 3-Dehydroquinate. 2-Dehydro-3-deoxy-D-arabino-heptonate 7-phosphate <=> 3-Dehydroquinate + Orthophosphate (R03083, EC 4.2.3.4). Catalysed by 3-dehydroquinate synthase: aroB (SHEWBE_0878).
3) 3-Dehydroquinate <=> 3-Dehydroshikimate. 3-Dehydroquinate <=> 3-Dehydroshikimate + H2O (R03084, EC 4.2.1.10). Catalysed by 3-dehydroquinate dehydratase II: aroQ (SHEWBE_4464).
4) 3-Dehydroshikimate <=> Shikimate. Shikimate + NADP+ <=> 3-Dehydroshikimate + NADPH + H+ (R02413, EC 1.1.1.25). Catalysed by shikimate dehydrogenase: aroE (SHEWBE_0632).
5) Shikimate <=> Shikimate 3-phosphate. ATP + Shikimate <=> ADP + Shikimate 3-phosphate (R02412, EC 2.7.1.71). Catalysed by shikimate kinase: aroK (SHEWBE_0877).
6) Shikimate 3-phosphate <=> 5-O-(1-Carboxyvinyl)-3-phosphoshikimate. Phosphoenolpyruvate + Shikimate 3-phosphate <=> Orthophosphate + 5-O-(1-Carboxyvinyl)-3-phosphoshikimate (R03460, EC 2.5.1.19). Catalysed by 3-phosphoshikimate 1-carboxyvinyltransferase: aroA (SHEWBE_2786).
7) 5-O-(1-Carboxyvinyl)-3-phosphoshikimate <=> Chorismate. 5-O-(1-Carboxyvinyl)-3-phosphoshikimate <=> Chorismate + Orthophosphate (R01714, EC 4.2.3.5). Catalysed by chorismate synthase: aroC (SHEWBE_2218).

Reaction sequence 9
1) Acetyl-CoA + Oxaloacetate <=> Citrate. Citrate + CoA <=> Acetyl-CoA + H2O + Oxaloacetate (R00351, EC 2.3.3.1, 2.3.3.5). Catalysed by citrate synthase: gltA (SHEWBE_3179); 2-methylcitrate synthase: prpC (SHEWBE_2047).
2) Citrate <=> cis-Aconitate. Citrate <=> cis-Aconitate + H2O (R01325, EC 4.2.1.3). Catalysed by aconitate hydratase 2 / 2-methylisocitrate dehydratase: acnB (SHEWBE_0920).
3) cis-Aconitate <=> Isocitrate. Isocitrate <=> cis-Aconitate + H2O (R01900, EC 4.2.1.3). Catalysed by aconitate hydratase 2 / 2-methylisocitrate dehydratase: acnB.
4) Isocitrate <=> Glyoxylate. Isocitrate <=> Succinate + Glyoxylate (R00479, EC 4.1.3.1). Catalysed by isocitrate/methylisocitrate lyase: aceA (SHEWBE_2835).
5) Acetyl-CoA + Glyoxylate <=> (S)-Malate. (S)-Malate + CoA <=> Acetyl-CoA + H2O + Glyoxylate (R00472, EC 2.3.3.9). Catalysed by malate synthase: glcB (SHEWBE_2833).
6) (S)-Malate <=> Oxaloacetate. (S)-Malate + NAD+ <=> Oxaloacetate + NADH + H+ (R00342, EC 1.1.1.37). Catalysed by malate dehydrogenase: mdh (SHEWBE_4231).

Reaction sequence 10
1) L-Aspartate <=> 4-Phospho-L-aspartate. ATP + L-Aspartate <=> ADP + 4-Phospho-L-aspartate (R00480, EC 2.7.2.4). Catalysed by aspartate kinase: lysC (SHEWBE_1287); bifunctional aspartokinase / homoserine dehydrogenase 1: thrA (SHEWBE_1666); bifunctional aspartokinase / homoserine dehydrogenase 2: metL (SHEWBE_4430).
2) 4-Phospho-L-aspartate <=> L-Aspartate 4-semialdehyde. L-Aspartate 4-semialdehyde + Orthophosphate + NADP+ <=> 4-Phospho-L-aspartate + NADPH + H+ (R02291, EC 1.2.1.11). Catalysed by aspartate-semialdehyde dehydrogenase: usg (SHEWBE_2236).
3) L-Aspartate 4-semialdehyde <=> L-Homoserine. L-Homoserine + NAD+ <=> L-Aspartate 4-semialdehyde + NADH + H+ (R01773, EC 1.1.1.3). Catalysed by bifunctional aspartokinase / homoserine dehydrogenase 1: thrA; bifunctional aspartokinase / homoserine dehydrogenase 2: metL. Alternatively: L-Homoserine + NADP+ <=> L-Aspartate 4-semialdehyde + NADPH + H+ (R01775, EC 1.1.1.3). Catalysed by bifunctional aspartokinase / homoserine dehydrogenase 1: thrA; bifunctional aspartokinase / homoserine dehydrogenase 2: metL.
4) L-Homoserine <=> O-Phospho-L-homoserine. ATP + L-Homoserine <=> ADP + O-Phospho-L-homoserine (R01771, EC 2.7.1.39). Catalysed by homoserine kinase: thrB (SHEWBE_1667).
5) O-Phospho-L-homoserine <=> L-Threonine. O-Phospho-L-homoserine + H2O <=> L-Threonine + Orthophosphate (R01466, EC 4.2.3.1). Catalysed by threonine synthase: thrC (SHEWBE_1668).

Reaction sequence 11
1) 3-Methyl-2-oxobutanoic acid + Acetyl-CoA <=> alpha-Isopropylmalate. alpha-Isopropylmalate + CoA <=> Acetyl-CoA + 3-Methyl-2-oxobutanoic acid + H2O (R01213, EC 2.3.3.13). Catalysed by 2-isopropylmalate synthase: leuA (SHEWBE_0189).
2) alpha-Isopropylmalate <=> (2R,3S)-3-Isopropylmalate. alpha-Isopropylmalate <=> 2-Isopropylmaleate + H2O (R03968, EC 4.2.1.33). Catalysed by 3-isopropylmalate/(R)-2-methylmalate dehydratase large subunit: leuC (SHEWBE_0186); 3-isopropylmalate/(R)-2-methylmalate dehydratase small subunit: leuD (SHEWBE_0185). Then: (2R,3S)-3-Isopropylmalate <=> 2-Isopropylmaleate + H2O (R04001, EC 4.2.1.33). Catalysed by 3-isopropylmalate/(R)-2-methylmalate dehydratase large subunit: leuC; 3-isopropylmalate/(R)-2-methylmalate dehydratase small subunit: leuD.
3) (2R,3S)-3-Isopropylmalate => 4-Methyl-2-oxopentanoate. (2R,3S)-3-Isopropylmalate + NAD+ <=> (2S)-2-Isopropyl-3-oxosuccinate + NADH + H+ (R04426, EC 1.1.1.85). Catalysed by 3-isopropylmalate dehydrogenase: leuB (SHEWBE_0188). Then: 4-Methyl-2-oxopentanoate + CO2 <=> (2S)-2-Isopropyl-3-oxosuccinate (R01652). Non-enzymatic.

Reaction sequence 12
1) D-Glucose 1-phosphate <=> dTDP-glucose. dTTP + D-Glucose 1-phosphate <=> Diphosphate + dTDP-glucose (R02328, EC 2.7.7.24). Catalysed by glucose-1-phosphate thymidylyltransferase: rmlA (SHEWBE_3481), rmlA (SHEWBE_3522).
2) dTDP-glucose <=> dTDP-4-oxo-6-deoxy-D-glucose. dTDP-glucose <=> dTDP-4-oxo-6-deoxy-D-glucose + H2O (R06513, EC 4.2.1.46). Catalysed by dTDP-glucose 4,6-dehydratase: rmlB (SHEWBE_0687), rmlB (SHEWBE_3523).
3) dTDP-4-oxo-6-deoxy-D-glucose <=> dTDP-4-dehydro-beta-L-rhamnose (R06514, EC 5.1.3.13). Catalysed by dTDP-4-dehydrorhamnose 3,5-epimerase: rmlC (SHEWBE_0688), rmlC (SHEWBE_3520).
4) dTDP-4-dehydro-beta-L-rhamnose <=> dTDP-L-rhamnose. dTDP-L-rhamnose + NADP+ <=> dTDP-4-dehydro-beta-L-rhamnose + NADPH + H+ (R02777, EC 1.1.1.133). Catalysed by dTDP-4-dehydrorhamnose reductase: rfbD (SHEWBE_0686), rmlD (SHEWBE_3521), SHEWBE_3619.

Reaction sequence 13
1) Chorismate <=> Prephenate (R01715, EC 5.4.99.5). Catalysed by chorismate mutase / prephenate dehydratase: SHEWBE_1656; chorismate mutase / prephenate dehydrogenase: tyrA (SHEWBE_1653).
2) Prephenate <=> Phenylpyruvate. Prephenate <=> Phenylpyruvate + H2O + CO2 (R01373, EC 4.2.1.51). Catalysed by chorismate mutase / prephenate dehydratase: SHEWBE_1656.
3) Phenylpyruvate <=> L-Phenylalanine. L-Phenylalanine + 2-Oxoglutarate <=> Phenylpyruvate + L-Glutamate (R00694, EC 2.6.1.1, 2.6.1.57, 2.6.1.9). Catalysed by aspartate aminotransferase: aspC (SHEWBE_2787); histidinol-phosphate aminotransferase: hisC; aromatic-amino-acid transaminase: aspC (SHEWBE_2696).

Reaction sequence 14
1) L-Serine <=> O-Acetyl-L-serine. L-Serine + Acetyl-CoA <=> O-Acetyl-L-serine + CoA (R00586, EC 2.3.1.30). Catalysed by serine O-acetyltransferase: cysE (SHEWBE_0024), nifP (SHEWBE_3407).
2) O-Acetyl-L-serine + Hydrogen sulfide <=> L-Cysteine. O-Acetyl-L-serine + Hydrogen sulfide <=> L-Cysteine + Acetate (R00897, EC 2.5.1.47). Catalysed by cysteine synthase: SHEWBE_2606, cysK (SHEWBE_3355).

Reaction sequence 15
1) D-Glyceraldehyde 3-phosphate + Pyruvate <=> 1-Deoxy-D-xylulose 5-phosphate. Pyruvate + D-Glyceraldehyde 3-phosphate <=> 1-Deoxy-D-xylulose 5-phosphate + CO2 (R05636, EC 2.2.1.7). Catalysed by 1-deoxy-D-xylulose-5-phosphate synthase: dxs (SHEWBE_1831).
2) 1-Deoxy-D-xylulose 5-phosphate <=> 2-C-Methyl-D-erythritol 4-phosphate. 2-C-Methyl-D-erythritol 4-phosphate + NADP+ <=> 1-Deoxy-D-xylulose 5-phosphate + NADPH + H+ (R05688, EC 1.1.1.267). Catalysed by 1-deoxy-D-xylulose-5-phosphate reductoisomerase: dxr (SHEWBE_1935).

Name of this pathway: Biosynthesis of secondary metabolites - Shewanella benthica
KEGG pathway sbk01110
Class: Pathway map
